Pathway: Penicillin and cephalosporin biosynthesis - Mycobacterium tuberculosis HKBS1
KEGG pathway mtq00311
Organism: Mycobacterium tuberculosis HKBS1 (Prokaryotes > Bacteria > Actinomycetota > Mycobacterium)
Derived from the reference map by orthology, which does not show that the pathway is active here.
Class: Metabolism > Biosynthesis of other secondary metabolites

Penicillins (Penams) and cephalosporins (cephems) are beta-lactam antibiotics containing 6-aminopenicillanate (6-APA) and 7-aminocephalosporanate (7-ACA) nuclei, respectively. 6-APA and 7-ACA are key intermediates for a variety of semisynthetic penicillin and cephalosporin derivatives. Penicillins are produced only by fungi, while cephalosporins (including cephamycins) are produced by fungi and bacteria. Both antibiotics are synthesized from L-2-aminoadipate, L-cysteine and L-valine through a common pathway. It starts with the condensation of these three amino acids by the non-ribosomal peptide synthetase to form the tripeptide delta-(L-2-aminoadipyl)-L-cysteinyl-D-valine (ACV). The linear ACV tripeptide is then converted to bicyclic isopenicillin N by isopenicillin N synthase, in which the beta-lactam ring is formed. Isopenicillin N is the branch point of penicillin and cephalosporin pathways.

Reactions
* Cephalosporin C => (7R)-7-(5-Carboxy-5-oxopentanoyl)aminocephalosporinate. Cephalosporin C + H2O + Oxygen <=> (7R)-7-(5-Carboxy-5-oxopentanoyl)aminocephalosporinate + Ammonia + Hydrogen peroxide (R07400, EC 1.4.3.3). Catalysed by D-amino-acid oxidase: aao (HKBS1_2000).
* Penicillin => Penicilloic acid. Penicillin + H2O <=> Penicilloic acid (R06363, EC 3.5.2.6). Catalysed by beta-lactamase class A: blaC (HKBS1_2188).
